Pathway: Carbapenem biosynthesis - Acinetobacter baumannii AB5075-UW
KEGG pathway aban00332
Organism: Acinetobacter baumannii AB5075-UW (Prokaryotes > Bacteria > other Gammaproteobacteria > Acinetobacter)
Derived from the reference map by orthology, which does not show that the pathway is active here.
Class: Metabolism > Biosynthesis of other secondary metabolites

[Reactions]
* L-Glutamate => L-Glutamyl 5-phosphate. ATP + L-Glutamate <=> ADP + L-Glutamyl 5-phosphate (R00239, EC 2.7.2.11). Catalysed by glutamate 5-kinase: proB (ABUW_1054).
* L-Glutamyl 5-phosphate => L-Glutamate 5-semialdehyde. L-Glutamate 5-semialdehyde + Orthophosphate + NADP+ <=> L-Glutamyl 5-phosphate + NADPH + H+ (R03313, EC 1.2.1.41). Catalysed by glutamate-5-semialdehyde dehydrogenase: proA (ABUW_3389).
